De Novo Triacylglycerol Biosynthesis TG(14:1(9Z)/16:0/18:1(11Z)) (SMP0020681, PW021556)

Organism: Homo sapiens
Category: Metabolic

Description
A triglyceride (TG, triacylglycerol, TAG, or triacylglyceride) is an ester derived from glycerol and three fatty acids. Triglycerides are the main constituents of body fat in humans and other animals, as well as vegetable fat. They are also present in the blood to enable the bidirectional transference of adipose fat and blood glucose from the liver, and are a major component of human skin oils. (Wikipedia) De novo biosynthesis of triglycerides is also known as the phosphatidic acid pathway, and it is mainly associated with the liver and adipose tissue. All membrane-localized enzymes are coloured dark green in the image. First, dihydroxyacetone phosphate (or glycerone phosphate) from glycolysis is used by the cytosolic enzyme glycerol-3-phosphate dehydrogenase [NAD(+)] to synthesize sn-glycerol 3-phosphate. Second, the mitochondrial outer membrane enzyme glycerol-3-phosphate acyltransferase esterifies an acyl-group to the sn-1 position of sn-glycerol 3-phosphate to form 1-acyl-sn-glycerol 3-phosphate (lysophosphatidic acid or LPA). The next three steps are localized to the endoplasmic reticulum membrane. The enzyme 1-acyl-sn-glycerol-3-phosphate acyltransferase converts LPA into phosphatidic acid (1,2-diacyl-sn-glycerol 3-phosphate) by esterifying an acyl-group to the sn-2 position of the glycerol backbone. Next, magnesium-dependent phosphatidate phosphatase catalyzes the conversion of phosphatidic acid into diacylglycerol. Last, the enzyme diacylglycerol O-acyltransferase synthesizes triacylglycerol from diacylglycerol and a fatty acyl-CoA.

Steps
1. NADH + Dihydroxyacetone phosphate + Hydrogen Ion => NAD + Glycerol 3-phosphate; catalysed by Glycerol-3-phosphate dehydrogenase [NAD(+)], cytoplasmic (GPD1)
2. Myristoleoyl-CoA + Glycerol 3-phosphate => Coenzyme A + LPA(14:1(9Z)/0:0); catalysed by Glycerol-3-phosphate acyltransferase 1, mitochondrial (GPAM)
3. Palmityl-CoA + LPA(14:1(9Z)/0:0) => Coenzyme A + PA(14:1(9Z)/16:0); catalysed by 1-acyl-sn-glycerol-3-phosphate acyltransferase alpha (AGPAT1)
4. Water + PA(14:1(9Z)/16:0) => Phosphate + DG(14:1(9Z)/16:0/0:0); catalysed by Phosphatidate phosphatase LPIN1 (LPIN1)
5. DG(14:1(9Z)/16:0/0:0) + cis-Vaccenoyl-CoA => Coenzyme A + TG(14:1(9Z)/16:0/18:1(11Z)); catalysed by Diacylglycerol O-acyltransferase 1 (DGAT1)

Linked pathways
Glycolysis via Dihydroxyacetone phosphate

Proteins
Glycerol-3-phosphate acyltransferase 1, mitochondrial (GPAM, Q9HCL2); Glycerol-3-phosphate dehydrogenase [NAD(+)], cytoplasmic (GPD1, P21695); 1-acyl-sn-glycerol-3-phosphate acyltransferase alpha (AGPAT1, Q99943); Diacylglycerol O-acyltransferase 1 (DGAT1, O75907); Phosphatidate phosphatase LPIN1 (LPIN1, Q14693)

Metabolites
Coenzyme A; DG(14:1(9Z)/16:0/0:0); Dihydroxyacetone phosphate; Glycerol 3-phosphate; Hydrogen Ion; LPA(14:1(9Z)/0:0); Myristoleoyl-CoA; NAD; NADH; PA(14:1(9Z)/16:0); Palmityl-CoA; Phosphate; TG(14:1(9Z)/16:0/18:1(11Z)); Water; cis-Vaccenoyl-CoA

References
PMID 18238778, PMID 21873652, PMID 16214399, PMID 8944226, PMID 24549054, PMID 7772607, PMID 14702039, PMID 17974005